bg11-EX_photon_e:478.046-treatment_9h_43.5Context_Model (extrevaro/e-merlin): Nitrogen metabolism
Organism: an organism or community that the file does not name
5 reactions and 5 genes.
The model file names no subsystems; reactions are grouped by the subsystem or pathway that their identifiers have in BiGG, VMH, KEGG or MetaCyc, so a group may be only a fragment of its pathway.

1. Carbamate kinase, EC 2.7.2.2
   ATP C10H12N5O13P3 + CO2 + Ammonium → ADP C10H12N5O10P2 + 2 H+ + Carbamoyl phosphate  (cytosol)
   Genes: SGL_RS18255

2. Glycine cleavage system, cytosol, EC 1.4.4.2, 1.8.1.4, 2.1.2.10
   NADH + CO2 + Ammonium + 5,10-Methylenetetrahydrofolate → NAD+ + 5,6,7,8-Tetrahydrofolate + Glycine  (cytosol)
   Genes: SGL_RS12745

3. L-glutamate ferredoxin oxidoreductase, EC 1.4.7.1
   2 H+ + 2-Oxoglutarate + 2 Reduced ferredoxin + L-Glutamine → 2 L-Glutamate + 2 Oxidized ferredoxin  (cytosol)
   Genes: SGL_RS17380

4. Ferredoxin-nitrate reductase, EC 1.7.7.2
   2 H+ + 2 Reduced ferredoxin + Nitrate → H2O + 2 Oxidized ferredoxin + Nitrite  (cytosol)
   Genes: SGL_RS06575

5. Ferredoxin-Nitrite Reductase, EC 1.7.7.1
   8 H+ + 6 Reduced ferredoxin + Nitrite → 2 H2O + Ammonium + 6 Oxidized ferredoxin  (cytosol)
   Genes: SGL_RS14775